# Oxidative phosphorylation - Chlamydia trachomatis L2b/Ams5
KEGG pathway ctlz00190
Organism: Chlamydia trachomatis L2b/Ams5 (Prokaryotes > Bacteria > Chlamydiota > Chlamydia)
Genes are placed on KEGG's reference pathway by orthology. The organism may not use every step.
Class: Metabolism > Energy metabolism

## Reactions
- Succinate + Quinone => Fumarate + Hydroquinone. Quinone + Succinate <=> Hydroquinone + Fumarate (R02164, EC 1.3.5.1). Catalysed by succinate dehydrogenase flavoprotein subunit: L2BAMS5_00620; succinate dehydrogenase iron-sulfur subunit: L2BAMS5_00619; succinate dehydrogenase cytochrome b subunit: L2BAMS5_00621.

## Other genes on the map
- L2BAMS5_00014: cytochrome bd-II oxidase subunit 1 [K00425; EC 7.1.1.7]
- L2BAMS5_00015: cytochrome bd-II oxidase subunit 2 [K00426; EC 7.1.1.7]
- L2BAMS5_00314: V-type ATP synthase subunit A [K02117; EC 7.1.2.2, 7.2.2.1]
- L2BAMS5_00313: V-type ATP synthase subunit B [K02118]
- L2BAMS5_00312: V-type ATP synthase subunit D [K02120]
- L2BAMS5_00316: V-type ATP synthase subunit E [K02121]
- L2BAMS5_00311: V-type ATP synthase subunit I [K02123]
- L2BAMS5_00310: V-type ATP synthase subunit K [K02124]
- L2BAMS5_00821: inorganic pyrophosphatase [K01507; EC 3.6.1.1]
